One subsystem of blankName (saracardoso/Metabolic_Models), a genome-scale metabolic model of Homo sapiens: 74 reactions and 66 genes.

- glyceraldehyde + H+ + NADPH <=> glycerol + NADP+ in the cytosol. MAR00453 (EC 1.1.1.1, 1.1.1.2, 1.1.1.21, 1.1.1.72), encoded by AKR1B1 or AKR1A1 or ADH6 or ADH1A or ADH7 or ADH1B or ADH5 or AKR1B10 or ADH4 or ADH1C. PMID 11716357, 6753936, 6815419, 8916913, 9693960. KEGG R01041; MetaNetX MNXR95711.
- glyceraldehyde + H2O + NAD+ => glycerate + 2 H+ + NADH in the cytosol. MAR00456 (EC 1.2.1.3), encoded by ALDH3A2 or ALDH2 or ALDH1B1 or ALDH9A1 or ALDH7A1. PMID 12705826, 170276, 6189823, 6285247, 8155713. KEGG R01752; MetaNetX MNXR100310. Closed in the default model.
- glycerol + NADP+ => glyceraldehyde + H+ + NADPH in the mitochondria. MAR00458 (EC 1.1.1.1, 1.1.1.2, 1.1.1.21, 1.1.1.72), encoded by AKR1B1 or AKR1A1 or ADH6 or ADH1A or ADH7 or ADH1B or ADH5 or AKR1B10 or ADH4 or ADH1C. PMID 11716357, 6753936, 6815419, 8916913, 9693960. KEGG R01041; MetaNetX MNXR95711. Closed in the default model.
- glyceraldehyde + H2O + NAD+ => glycerate + 2 H+ + NADH in the mitochondria. MAR00459 (EC 1.2.1.3), encoded by ALDH3A2 or ALDH2 or ALDH1B1 or ALDH9A1 or ALDH7A1. PMID 12705826, 170276, 6189823, 6285247, 8155713. KEGG R01752; MetaNetX MNXR100310. Closed in the default model.
- lauroyl-CoA + sn-glycerol-3-phosphate => 1-acylglycerol-3P-laur + CoA in the cytosol. MAR00486 (EC 2.3.1.15), encoded by GPAM or GPAT3 or GPAT4 or GPAT2. PMID 12573444, 17170135, 17389595.
- sn-glycerol-3-phosphate + tridecanoyl-CoA => 1-acylglycerol-3P-tridec + CoA in the cytosol. MAR00487 (EC 2.3.1.15), encoded by GPAM or GPAT3 or GPAT4 or GPAT2. PMID 12573444, 17170135, 17389595.
- myristoyl-CoA + sn-glycerol-3-phosphate => 1-acylglycerol-3P-myrist + CoA in the cytosol. MAR00488 (EC 2.3.1.15), encoded by GPAM or GPAT3 or GPAT4 or GPAT2. PMID 12573444, 17170135, 17389595.
- (9E)-tetradecenoyl-CoA + sn-glycerol-3-phosphate => 1-acylglycerol-3P-9-tetrade + CoA in the cytosol. MAR00489 (EC 2.3.1.15), encoded by GPAM or GPAT3 or GPAT4 or GPAT2. PMID 12573444, 17170135, 17389595.
- (7Z)-tetradecenoyl-CoA + sn-glycerol-3-phosphate => 1-acylglycerol-3P-7-tetrade + CoA in the cytosol. MAR00490 (EC 2.3.1.15), encoded by GPAM or GPAT3 or GPAT4 or GPAT2. PMID 12573444, 17170135, 17389595.
- 5-tetradecenoyl-CoA + sn-glycerol-3-phosphate => 1-acylglycerol-3P-5-tetrade + CoA in the cytosol. MAR00491 (EC 2.3.1.15), encoded by GPAM or GPAT3 or GPAT4 or GPAT2. PMID 12573444, 17170135, 17389595.
- pentadecanoyl-CoA + sn-glycerol-3-phosphate => 1-acylglycerol-3P-pentade + CoA in the cytosol. MAR00492 (EC 2.3.1.15), encoded by GPAM or GPAT3 or GPAT4 or GPAT2. PMID 12573444, 17170135, 17389595.
- palmitoyl-CoA + sn-glycerol-3-phosphate => 1-acylglycerol-3P-palm + CoA in the cytosol. MAR00493 (EC 2.3.1.15), encoded by GPAM or GPAT3 or GPAT4 or GPAT2. PMID 12573444, 17170135, 17389595.
- palmitoleoyl-CoA + sn-glycerol-3-phosphate => 1-acylglycerol-3P-palmn + CoA in the cytosol. MAR00494 (EC 2.3.1.15), encoded by GPAM or GPAT3 or GPAT4 or GPAT2. PMID 12573444, 17170135, 17389595. Closed in the default model.
- 7-hexadecenoyl-CoA + sn-glycerol-3-phosphate => 1-acylglycerol-3P-7-hexade + CoA in the cytosol. MAR00495 (EC 2.3.1.15), encoded by GPAM or GPAT3 or GPAT4 or GPAT2. PMID 12573444, 17170135, 17389595.
- heptadecanoyl-CoA + sn-glycerol-3-phosphate => 1-acylglycerol-3P-heptade + CoA in the cytosol. MAR00496 (EC 2.3.1.15), encoded by GPAM or GPAT3 or GPAT4 or GPAT2. PMID 12573444, 17170135, 17389595.
- (10Z)-heptadecenoyl-CoA + sn-glycerol-3-phosphate => 1-acylglycerol-3P-10-heptade + CoA in the cytosol. MAR00497 (EC 2.3.1.15), encoded by GPAM or GPAT3 or GPAT4 or GPAT2. PMID 12573444, 17170135, 17389595.
- 9-heptadecenoyl-CoA + sn-glycerol-3-phosphate => 1-acylglycerol-3P-9-heptade + CoA in the cytosol. MAR00498 (EC 2.3.1.15), encoded by GPAM or GPAT3 or GPAT4 or GPAT2. PMID 12573444, 17170135, 17389595.
- sn-glycerol-3-phosphate + stearoyl-CoA => 1-acylglycerol-3P-stea + CoA in the cytosol. MAR00499 (EC 2.3.1.15), encoded by GPAM or GPAT3 or GPAT4 or GPAT2. PMID 12573444, 17170135, 17389595.
- (13Z)-octadecenoyl-CoA + sn-glycerol-3-phosphate => 1-acylglycerol-3P-13-octade + CoA in the cytosol. MAR00500 (EC 2.3.1.15), encoded by GPAM or GPAT3 or GPAT4 or GPAT2. PMID 12573444, 17170135, 17389595.
- cis-vaccenoyl-CoA + sn-glycerol-3-phosphate => 1-acylglycerol-3P-cis-vac + CoA in the cytosol. MAR00501 (EC 2.3.1.15), encoded by GPAM or GPAT3 or GPAT4 or GPAT2. PMID 12573444, 17170135, 17389595.
- oleoyl-CoA + sn-glycerol-3-phosphate => 1-acylglycerol-3P-ol + CoA in the cytosol. MAR00502 (EC 2.3.1.15), encoded by GPAM or GPAT3 or GPAT4 or GPAT2. PMID 12573444, 17170135, 17389595.
- (9E)-octadecenoyl-CoA + sn-glycerol-3-phosphate => 1-acylglycerol-3P-9-octade + CoA in the cytosol. MAR00503 (EC 2.3.1.15), encoded by GPAM or GPAT3 or GPAT4 or GPAT2. PMID 12573444, 17170135, 17389595.
- (7Z)-octadecenoyl-CoA + sn-glycerol-3-phosphate => 1-acylglycerol-3P-7-octade + CoA in the cytosol. MAR00504 (EC 2.3.1.15), encoded by GPAM or GPAT3 or GPAT4 or GPAT2. PMID 12573444, 17170135, 17389595.
- (6Z,9Z)-octadecadienoyl-CoA + sn-glycerol-3-phosphate => 1-acylglycerol-3P-6,9-octa + CoA in the cytosol. MAR00505 (EC 2.3.1.15), encoded by GPAM or GPAT3 or GPAT4 or GPAT2. PMID 12573444, 17170135, 17389595.
- nonadecanoyl-CoA + sn-glycerol-3-phosphate => 1-acylglycerol-3P-nanode + CoA in the cytosol. MAR00506 (EC 2.3.1.15), encoded by GPAM or GPAT3 or GPAT4 or GPAT2.
- eicosanoyl-CoA + sn-glycerol-3-phosphate => 1-acylglycerol-3P-eico + CoA in the cytosol. MAR00507 (EC 2.3.1.15), encoded by GPAM or GPAT3 or GPAT4 or GPAT2. PMID 12573444, 17170135, 17389595.
- (13Z)-eicosenoyl-CoA + sn-glycerol-3-phosphate => 1-acylglycerol-3P-13-eicose + CoA in the cytosol. MAR00508 (EC 2.3.1.15), encoded by GPAM or GPAT3 or GPAT4 or GPAT2. PMID 12573444, 17170135, 17389595.
- (11Z)-eicosenoyl-CoA + sn-glycerol-3-phosphate => 1-acylglycerol-3P-11-eico + CoA in the cytosol. MAR00509 (EC 2.3.1.15), encoded by GPAM or GPAT3 or GPAT4 or GPAT2. PMID 12573444, 17170135, 17389595.
- 9-eicosenoyl-CoA + sn-glycerol-3-phosphate => 1-acylglycerol-3P-9-eicose + CoA in the cytosol. MAR00510 (EC 2.3.1.15), encoded by GPAM or GPAT3 or GPAT4 or GPAT2. PMID 12573444, 17170135, 17389595.
- (8Z,11Z)-eicosadienoyl-CoA + sn-glycerol-3-phosphate => 1-acylglycerol-3P-8,11-eico + CoA in the cytosol. MAR00511 (EC 2.3.1.15), encoded by GPAM or GPAT3 or GPAT4 or GPAT2. PMID 12573444, 17170135, 17389595.
- (5Z,8Z,11Z)-eicosatrienoyl-CoA + sn-glycerol-3-phosphate => 1-acylglycerol-3P-5,8,11-eico + CoA in the cytosol. MAR00512 (EC 2.3.1.15), encoded by GPAM or GPAT3 or GPAT4 or GPAT2. PMID 12573444, 17170135, 17389595.
- heneicosanoyl-CoA + sn-glycerol-3-phosphate => 1-acylglycerol-3P-heneico + CoA in the cytosol. MAR00513 (EC 2.3.1.15), encoded by GPAM or GPAT3 or GPAT4 or GPAT2.
- docosanoyl-CoA + sn-glycerol-3-phosphate => 1-acylglycerol-3P-docosa + CoA in the cytosol. MAR00514 (EC 2.3.1.15), encoded by GPAM or GPAT3 or GPAT4 or GPAT2. PMID 12573444, 17170135, 17389595.
- (13Z)-docosenoyl-CoA + sn-glycerol-3-phosphate => 1-acylglycerol-3P-13-docose + CoA in the cytosol. MAR00515 (EC 2.3.1.15), encoded by GPAM or GPAT3 or GPAT4 or GPAT2. PMID 12573444, 17170135, 17389595.
- (11Z)-docosenoyl-CoA + sn-glycerol-3-phosphate => 1-acylglycerol-3P-11-docose + CoA in the cytosol. MAR00516 (EC 2.3.1.15), encoded by GPAM or GPAT3 or GPAT4 or GPAT2. PMID 12573444, 17170135, 17389595.
- sn-glycerol-3-phosphate + tricosanoyl-CoA => 1-acylglycerol-3P-trico + CoA in the cytosol. MAR00517 (EC 2.3.1.15), encoded by GPAM or GPAT3 or GPAT4 or GPAT2. PMID 12573444, 17170135, 17389595.
- sn-glycerol-3-phosphate + tetracosanoyl-CoA => 1-acylglycerol-3P-tetraco + CoA in the cytosol. MAR00518 (EC 2.3.1.15), encoded by GPAM or GPAT3 or GPAT4 or GPAT2. PMID 12573444, 17170135, 17389595.
- (15Z)-tetracosenoyl-CoA + sn-glycerol-3-phosphate => 1-acylglycerol-3P-15-tetra + CoA in the cytosol. MAR00519 (EC 2.3.1.15), encoded by GPAM or GPAT3 or GPAT4 or GPAT2. PMID 12573444, 17170135, 17389595.
- hexacosanoyl-CoA + sn-glycerol-3-phosphate => 1-acylglycerol-3P-hexacosa + CoA in the cytosol. MAR00520 (EC 2.3.1.15), encoded by GPAM or GPAT3 or GPAT4 or GPAT2. PMID 12573444, 17170135, 17389595.
- hexacosenoyl-CoA + sn-glycerol-3-phosphate => 1-acylglycerol-3P-hexecose + CoA in the cytosol. MAR00521 (EC 2.3.1.15), encoded by GPAM or GPAT3 or GPAT4 or GPAT2. PMID 12573444, 17170135, 17389595.
- linolenoyl-CoA + sn-glycerol-3-phosphate => 1-acylglycerol-3P-linolen + CoA in the cytosol. MAR00522 (EC 2.3.1.15), encoded by GPAM or GPAT3 or GPAT4 or GPAT2. PMID 12573444, 17170135, 17389595.
- (6Z,9Z,12Z,15Z)-octadecatetraenoyl-CoA + sn-glycerol-3-phosphate => 1-acylglycerol-3P-6,9,12,15-octa + CoA in the cytosol. MAR00523 (EC 2.3.1.15), encoded by GPAM or GPAT3 or GPAT4 or GPAT2. PMID 12573444, 17170135, 17389595.
- (8Z,11Z,14Z,17Z)-eicosatetraenoyl-CoA + sn-glycerol-3-phosphate => 1-acylglycerol-3P-8,11,14,17-eico + CoA in the cytosol. MAR00524 (EC 2.3.1.15), encoded by GPAM or GPAT3 or GPAT4 or GPAT2. PMID 12573444, 17170135, 17389595.
- (5Z,8Z,11Z,14Z,17Z)-eicosapentaenoyl-CoA + sn-glycerol-3-phosphate => 1-acylglycerol-3P-5,8,11,14,17-eico + CoA in the cytosol. MAR00525 (EC 2.3.1.15), encoded by GPAM or GPAT3 or GPAT4 or GPAT2. PMID 12573444, 17170135, 17389595.
- (7Z,10Z,13Z,16Z,19Z)-docosapentaenoyl-CoA + sn-glycerol-3-phosphate => 1-acylglycerol-3P-7,10,13,16,19-docosa + CoA in the cytosol. MAR00526 (EC 2.3.1.15), encoded by GPAM or GPAT3 or GPAT4 or GPAT2. PMID 12573444, 17170135, 17389595.
- (9Z,12Z,15Z,18Z,21Z)-tetracosapentaenoyl-CoA + sn-glycerol-3-phosphate => 1-acylglycerol-3P-9,12,15,18,21-tetra + CoA in the cytosol. MAR00527 (EC 2.3.1.15), encoded by GPAM or GPAT3 or GPAT4 or GPAT2. PMID 12573444, 17170135, 17389595.
- (6Z,9Z,12Z,15Z,18Z,21Z)-tetracosahexaenoyl-CoA + sn-glycerol-3-phosphate => 1-acylglycerol-3P-6,9,12,15,18,21-tetra + CoA in the cytosol. MAR00528 (EC 2.3.1.15), encoded by GPAM or GPAT3 or GPAT4 or GPAT2. PMID 12573444, 17170135, 17389595.
- (4Z,7Z,10Z,13Z,16Z,19Z)-docosahexaenoyl-CoA + sn-glycerol-3-phosphate => 1-acylglycerol-3P-4,7,10,13,16,19-doco + CoA in the cytosol. MAR00529 (EC 2.3.1.15), encoded by GPAM or GPAT3 or GPAT4 or GPAT2. PMID 12573444, 17170135, 17389595.
- (11Z,14Z,17Z)-eicosatrienoyl-CoA + sn-glycerol-3-phosphate => 1-acylglycerol-3P-11,14,17-eico + CoA in the cytosol. MAR00530 (EC 2.3.1.15), encoded by GPAM or GPAT3 or GPAT4 or GPAT2. PMID 12573444, 17170135, 17389595.
- 13,16,19-docosatrienoyl-CoA + sn-glycerol-3-phosphate => 1-acylglycerol-3P-13,16,19-doco + CoA in the cytosol. MAR00531 (EC 2.3.1.15), encoded by GPAM or GPAT3 or GPAT4 or GPAT2. PMID 12573444, 17170135, 17389595.
- 10,13,16,19-docosatetraenoyl-CoA + sn-glycerol-3-phosphate => 1-acylglycerol-3P-10,13,16,19-doco + CoA in the cytosol. MAR00532 (EC 2.3.1.15), encoded by GPAM or GPAT3 or GPAT4 or GPAT2. PMID 12573444, 17170135, 17389595.
- 12,15,18,21-tetracosatetraenoyl-CoA + sn-glycerol-3-phosphate => 1-acylglycerol-3P-12,15,18,21-tetra + CoA in the cytosol. MAR00533 (EC 2.3.1.15), encoded by GPAM or GPAT3 or GPAT4 or GPAT2. PMID 12573444, 17170135, 17389595.
- linoleoyl-CoA + sn-glycerol-3-phosphate => 1-acylglycerol-3P-lin + CoA in the cytosol. MAR00534 (EC 2.3.1.15), encoded by GPAM or GPAT3 or GPAT4 or GPAT2. PMID 12573444, 17170135, 17389595.
- gamma-linolenoyl-CoA + sn-glycerol-3-phosphate => 1-acylglycerol-3P-gamma-lin + CoA in the cytosol. MAR00535 (EC 2.3.1.15), encoded by GPAM or GPAT3 or GPAT4 or GPAT2. PMID 12573444, 17170135, 17389595.
- dihomo-gamma-linolenoyl-CoA + sn-glycerol-3-phosphate => 1-acylglycerol-3P-dihomo-gamma + CoA in the cytosol. MAR00536 (EC 2.3.1.15), encoded by GPAM or GPAT3 or GPAT4 or GPAT2. PMID 12573444, 17170135, 17389595.
- arachidonyl-CoA + sn-glycerol-3-phosphate => 1-acylglycerol-3P-arach + CoA in the cytosol. MAR00537 (EC 2.3.1.15), encoded by GPAM or GPAT3 or GPAT4 or GPAT2. PMID 12573444, 17170135, 17389595.
- (7Z,10Z,13Z,16Z)-docosatetraenoyl-CoA + sn-glycerol-3-phosphate => 1-acylglycerol-3P-7,10,13,16-docosa + CoA in the cytosol. MAR00538 (EC 2.3.1.15), encoded by GPAM or GPAT3 or GPAT4 or GPAT2. PMID 12573444, 17170135, 17389595.
- (9Z,12Z,15Z,18Z)-tetracosatetraenoyl-CoA + sn-glycerol-3-phosphate => 1-acylglycerol-3P-9,12,15,18-tetraco + CoA in the cytosol. MAR00539 (EC 2.3.1.15), encoded by GPAM or GPAT3 or GPAT4 or GPAT2. PMID 12573444, 17170135, 17389595.
- (6Z,9Z,12Z,15Z,18Z)-tetracosapentaenoyl-CoA + sn-glycerol-3-phosphate => 1-acylglycerol-3P-6,9,12,15,18-tetraco + CoA in the cytosol. MAR00540 (EC 2.3.1.15), encoded by GPAM or GPAT3 or GPAT4 or GPAT2. PMID 12573444, 17170135, 17389595.
- (4Z,7Z,10Z,13Z,16Z)-docosapentaenoyl-CoA + sn-glycerol-3-phosphate => 1-acylglycerol-3P-4,7,10,13,16-docosa + CoA in the cytosol. MAR00541 (EC 2.3.1.15), encoded by GPAM or GPAT3 or GPAT4 or GPAT2. PMID 12573444, 17170135, 17389595.
- (11Z,14Z)-eicosadienoyl-CoA + sn-glycerol-3-phosphate => 1-acylglycerol-3P-11,14-eicosa + CoA in the cytosol. MAR00542 (EC 2.3.1.15), encoded by GPAM or GPAT3 or GPAT4 or GPAT2. PMID 12573444, 17170135, 17389595.
- (13Z,16Z)-docosadienoyl-CoA + sn-glycerol-3-phosphate => 1-acylglycerol-3P-13,16-docosa + CoA in the cytosol. MAR00543 (EC 2.3.1.15), encoded by GPAM or GPAT3 or GPAT4 or GPAT2. PMID 12573444, 17170135, 17389595.
- 10,13,16-docosatrienoyl-CoA + sn-glycerol-3-phosphate => 1-acylglycerol-3P-10,13,16-docosa + CoA in the cytosol. MAR00544 (EC 2.3.1.15), encoded by GPAM or GPAT3 or GPAT4 or GPAT2. PMID 12573444, 17170135, 17389595.
- 1-acylglycerol-LD-TG1 pool + ATP => ADP + H+ + 1-acylglycerol-3P pool in the cytosol. MAR00673 (EC 2.7.1.94), encoded by AGK. KEGG R02757; MetaNetX MNXR107708. Closed in the default model.
- 1-acylglycerol-3P pool + acyl-CoA pool => CoA + phosphatidate-LD-TAG pool in the cytosol. MAR00588 (EC 2.3.1.51), encoded by ABHD5 or AGPAT4 or MBOAT2 or AGPAT5 or AGPAT3 or AGPAT2 or MBOAT1 or LCLAT1 or AGPAT1. PMID 16620771. KEGG R02241. Closed in the default model.
- H2O + phosphatidate-LD-TAG pool => 1,2-diacylglycerol-LD-TAG pool + Pi in the cytosol. MAR00596 (EC 3.1.3.4), encoded by PLPP1 or LPIN2 or PLPPR2 or PLPPR4 or PLPPR3 or LPIN3 or LPIN1 or PLPP2 or PLPP5 or PLPP3 or PLPP4. PMID 15258914, 8403799. KEGG R02239. Closed in the default model.
- 1-acylglycerol-LD-PC pool + ATP => ADP + H+ + 1-acylglycerol-3P pool in the cytosol. MAR00674 (EC 2.7.1.94), encoded by AGK. KEGG R02757. Closed in the default model.
- 1-acylglycerol-LD-PE pool + ATP => ADP + H+ + 1-acylglycerol-3P pool in the cytosol. MAR00675 (EC 2.7.1.94), encoded by AGK. KEGG R02757. Closed in the default model.
- 1-acylglycerol-LD-PS pool + ATP => ADP + H+ + 1-acylglycerol-3P pool in the cytosol. MAR00676 (EC 2.7.1.94), encoded by AGK. KEGG R02757. Closed in the default model.
- 1-acylglycerol-LD-PI pool + ATP => ADP + H+ + 1-acylglycerol-3P pool in the cytosol. MAR00677 (EC 2.7.1.94), encoded by AGK. KEGG R02757. Closed in the default model.
- 1-acylglycerol-LD-SM pool + ATP => ADP + H+ + 1-acylglycerol-3P pool in the cytosol. MAR00678 (EC 2.7.1.94), encoded by AGK. KEGG R02757. Closed in the default model.
- ethanolamine-phosphate + H2O => acetaldehyde + H+ + NH3 + Pi in the cytosol. MAR04296 (EC 4.2.3.2), encoded by ETNPPL. PMID 5498429. Rhea 17890, 17889; KEGG R00748; MetaNetX MNXR105311. Closed in the default model.
- DHAP + H2O => glycerone + Pi in the extracellular. MAR04390 (EC 3.1.3.1), encoded by ALPL or ALPP or ALPG or ALPI. PMID 1730777, 3042787. KEGG R01010; MetaNetX MNXR95764. Closed in the default model.
- H2O + PC-LD pool => 2-lysolecithin pool + H+ + fatty acid pool in the lysosome. MAR05254 (EC 3.1.1.4), encoded by PLA2G10 or PLA2G3 or PLA2G4C or PLA2G4A or PLA2G2D or PLA2G12A or PLA2G5 or PLA2G12B or PLA2G2F or PLA2G4D or PLB1 or PLA2G4F or JMJD7-PLA2G4B or PLA2G1B or PLAAT3 or PLA2G6 or PLA2G2C or PLA2G4E or PLA2G2A or PLA2G2E or PLA2G4B. PMID 11275266, 14744027, 7356635. KEGG R01315. Closed in the default model.

Genes: AKR1B1, AKR1A1, ADH6, ADH1A, ADH7, ADH1B, ADH5, AKR1B10, ADH4, ADH1C, ALDH3A2, ALDH2, ALDH1B1, ALDH9A1, ALDH7A1, GPAM, GPAT3, GPAT4, GPAT2, ABHD5, AGPAT4, MBOAT2, AGPAT5, AGPAT3, AGPAT2, MBOAT1, LCLAT1, AGPAT1, PLPP1, LPIN2, PLPPR2, PLPPR4, PLPPR3, LPIN3, LPIN1, PLPP2, PLPP5, PLPP3, PLPP4, AGK, ETNPPL, ALPL, ALPP, ALPG, ALPI, PLA2G10, PLA2G3, PLA2G4C, PLA2G4A, PLA2G2D, PLA2G12A, PLA2G5, PLA2G12B, PLA2G2F, PLA2G4D, PLB1, PLA2G4F, JMJD7-PLA2G4B, PLA2G1B, PLAAT3, PLA2G6, PLA2G2C, PLA2G4E, PLA2G2A, PLA2G2E, PLA2G4B

Subsystem: Glycerolipid metabolism